Glycerolipid metabolism in Haemophilus influenzae biotype aegyptius
Subsystem of 725.21 (emmamglass/Bacterial_Pathogens_GENRE_Database), a genome-scale metabolic model of Haemophilus influenzae biotype aegyptius. It holds 5 reactions and 8 genes.
The model file names no subsystems; reactions are grouped by the subsystem or pathway that their identifiers have in BiGG, VMH, KEGG or MetaCyc, so a group may be only a fragment of its pathway.
The model names genes by KEGG entries, such as cohn:KCTCHS21_57100. These are probably homologs, not this organism's own genes.

1. Phosphatidylglycerol:Membrane-Derived-Oligosaccharide-D-Glucose Glycerophosphotransferase, EC 2.7.8.20
   Diglucosyl-diacylglycerol + Phosphatidylglycerol ⇌ Glycerophosphoglycoglycerolipid + 1,2-Diacyl-sn-glycerol  (cytosol)
   Genes: cohn:KCTCHS21_57100 or bkw:BkAM31D_04400 or rub:GBA63_06605

2. ATP:1,2-diacylglycerol 3-phosphotransferase, EC 2.7.1.107
   ATP + 1,2-Diacyl-sn-glycerol ⇌ ADP + H+ + 1,2-diacyl-sn-glycerol 3-phosphate  (cytosol)
   Genes: hif:HIBPF_02850

3. Acyl-Coa:1-Acyl-Sn-Glycerol-3-Phosphate 2-O-Acyltransferase, EC 2.3.1.51
   CoA + 2 H+ + 1,2-diacyl-sn-glycerol 3-phosphate ⇌ 1-Acyl-sn-glycerol 3-phosphate + Acyl-CoA  (cytosol)
   Genes: hif:HIBPF_15750

4. acyl-CoA:sn-glycerol-3-phosphate 1-O-acyltransferase, EC 2.3.1.15
   Acyl-CoA + H+ + Glycerol-3-phosphate ⇌ 1-Acyl-sn-glycerol 3-phosphate + CoA  (cytosol)
   Genes: hif:HIBPF_15610 or hip:CGSHiEE_01725

5. Monoacylglycerol Acylhydrolase, EC 3.1.1.23, 3.1.1.79
   Glyceride + H2O ⇌ Glycerol + Carboxylic acid + H+  (cytosol)
   Genes: dfd:Desfe_0908

Genes: cohn:KCTCHS21_57100, bkw:BkAM31D_04400, rub:GBA63_06605, dfd:Desfe_0908, hif:HIBPF_15610, hip:CGSHiEE_01725, hif:HIBPF_15750, hif:HIBPF_02850